EMBL GEMs Providencia alcalifaciens Dmel2: Glyoxylate and dicarboxylate metabolism
Organism: Providencia alcalifaciens Dmel2
3 reactions and 3 genes.
The model file names no subsystems; reactions are grouped by the subsystem or pathway that their identifiers have in BiGG, VMH, KEGG or MetaCyc, so a group may be only a fragment of its pathway.

reaction | equation | compartment | EC | gene rule | PMID
GLYCTO1: Glycolate oxidase | Glycolate + O2 -> Glyoxylate + Hydrogen peroxide | cytosol | 1.1.3.15 | WP_006661943.1 | -
GLXO1: Glyoxylate oxidase | Glyoxylate + H2O + NAD+ -> 2 H+ + NADH + Oxalate | cytosol | - | CO695_RS00120 | -
GLYO1: Glycine oxidase | Glycine + H2O + O2 -> Glyoxylate + Hydrogen peroxide + Ammonium | cytosol | 1.4.3.19, 1.4.3.3 | CO695_RS17060 | -

Genes: CO695_RS00120, WP_006661943.1, CO695_RS17060